One subsystem of SRR9205884.asm1 (Gibbons-Lab/2021_microbiome_course_data), a genome-scale metabolic model of an organism or community that the file does not name: 7 reactions and 5 genes.
The model file names no subsystems; reactions are grouped by the subsystem or pathway that their identifiers have in BiGG, VMH, KEGG or MetaCyc, so a group may be only a fragment of its pathway.

1. Dihydrodipicolinate reductase (NADH) reversible, EC 1.3.1.26
   2,3-Dihydrodipicolinate + H+ + NADH -> NAD+ + 2,3,4,5-Tetrahydrodipicolinate  (cytosol)
   Genes: k141_18_21

2. L-2,3,4,5-tetrahydrodipicolinate N2-acetyltransferase, EC 2.3.1.-, 2.3.1.89
   Acetyl-CoA + H2O + 2,3,4,5-Tetrahydrodipicolinate <-> CoA + N-Acetyl-L-2-amino-6-oxopimelate  (cytosol)
   Genes: k141_17_2 or k141_17_90

3. E N-acetyl-L,L-diaminopimelate aminotransferase, EC 2.6.1.-
   L-Glutamate + N-Acetyl-L-2-amino-6-oxopimelate <-> 2-Oxoglutarate + N6-Acetyl-LL-2,6-diaminoheptanedioate  (cytosol)
   Genes: k141_50_59

4. AACT
   Acetyl-CoA + 2-Oxoglutarate + H2O + 2 H+ <-> CoA + 2 Hydroxybutane 1 2 4 tricarboxylate C7H7O7  (cytosol)
   Genes: k141_64_97

5. HCITI
   2 Hydroxybutane 1 2 4 tricarboxylate C7H7O7 <-> Homoisocitrate C7H7O7  (cytosol)

6. HICITD
   Homoisocitrate C7H7O7 + NAD+ <-> 2 Oxoadipate + CO2 + 3 H+ + NADH  (cytosol)
   Genes: k141_64_97

7. N-acetyl-L,L-diaminopimelate deacetylase, EC 3.5.1.47
   H2O + N6-Acetyl-LL-2,6-diaminoheptanedioate <-> LL-2,6-Diaminoheptanedioate + Acetate  (cytosol)

Genes: k141_64_97, k141_50_59, k141_18_21, k141_17_2, k141_17_90

Subsystem: Lysine biosynthesis